One subsystem of 910314.3 (emmamglass/ProbioticsAndWomensHealth), a genome-scale metabolic model of Dialister micraerophilus UPII 345-E: 3 reactions and 4 genes.
The model file names no subsystems; reactions are grouped by the subsystem or pathway that their identifiers have in BiGG, VMH, KEGG or MetaCyc, so a group may be only a fragment of its pathway.
The model names genes by KEGG entries, such as dho:Dia5BBH33_08070. These are probably homologs, not this organism's own genes.

1. Glyoxalase Ii, EC 3.1.2.6
   (R)-S-Lactoylglutathione + H2O <-> GSH + D-Lactate + H+  (cytosol)
   Genes: dho:Dia5BBH33_08070 or haxi:HAALTHF_35130n

2. 'malic' enzyme, EC 1.1.1.38, 1.1.1.39
   NAD + L-Malate <-> NADH + CO2 + Pyruvate  (cytosol)
   Genes: dpn:BCB69_04315

3. ATP:pyruvate, water phosphotransferase, EC 2.7.9.2
   H2O + ATP + Pyruvate -> Phosphate + AMP + Phosphoenolpyruvate + 3 H+  (cytosol)
   Genes: dpn:BCB69_05280

Genes: dho:Dia5BBH33_08070, haxi:HAALTHF_35130n, dpn:BCB69_05280, dpn:BCB69_04315

Subsystem: Pyruvate metabolism